testcomputeFluxSplitsData (opencobra/cobratoolbox), a genome-scale metabolic model of Homo sapiens: subsystems with one or two reactions

1. Dehydroascorbate Reductase, EC 1.6.5.4
   NADPH + Dehydroascorbide → NADP+ + L-Ascorbate  (cytosol)
   Genes: GLRX or GLRX2 or GLRX2
   Evidence: PMID 11297543
Subsystem: Vitamin C metabolism

1. Fatty Acid Omega-Hydroxylase, EC 1.14.13.
   Oxygen + NADPH + Hexadecanoate (N-C16:0) → H2O + NADP+ + Omega Hydroxy Hexadecanoate (N-C16:0)  (cytosol)
   Genes: CYP4A11
   Evidence: PMID 11996015, 7679927, 8274222
   Note: fatty acid omega hydroxylation NJ
Subsystem: Cytochrome metabolism

1. Heme Oxygenase 1, EC 1.14.99.3
   3 Oxygen + 5 H+ + 3 NADPH + Protoheme → 3 H2O + 3 NADP+ + Biliverdin + Carbon Monoxide + Iron (Fe2+)  (cytosol)
   Genes: HMOX1 or HMOX2
   Evidence: PMID 16356137
   Note: TDV (4/28/2004) There are conflicting data on how many moles of NADPH consumed per mole of Biliverdine (Tenhunen 1969, Ryter, 2000). Heme oxygenase is a well known enzyme
2. Bilirubin Di-Glucuronide Production
   Mono(Glucosyluronic Acid)Bilirubin + Uridine-5?-Diphosphate-Glucuronate → Bis(Beta-Glucosyluronate)Bilirubin + Uridine Diphosphate  (endoplasmic reticulum)
   Genes: UGT1A8
   Evidence: PMID 6806320, 19880533
   Note: production of bilirubin-di-glucuronide in the enterocyte. It is then released into the lumen.
Subsystem: Heme degradation

1. Hydroxypyruvate Reductase (NADPH), EC 1.1.1.79
   H+ + NADPH + 3-Hydroxypyruvate → NADP+ + D-Glycerate  (cytosol)
   Genes: GRHPR
   Evidence: PMID 2689175, 9038835
Subsystem: Glyoxylate and dicarboxylate metabolism

1. Phosphatase (Pan4P), EC 3.1.3.-
   H2O + Pantetheine 4-Phosphate → Orthophosphate + Pantetheine  (cytosol)
   Evidence: PMID 11923312
   Note: IT. human enzymes overexpressed on E.coli
2. (R)-Pantetheine Amidohydrolase, EC 3.5.1.92
   H2O + Pantetheine → (R)-Pantothenate + Cysteamine  (cytosol)
   Genes: (VNN1 and VNN2 and VNN3P) or (VNN1 and VNN2 and VNN3P) or (VNN1 and VNN2 and VNN3P) or (VNN1 and VNN3P and VNN2) or (VNN2 and VNN1 and VNN3P) or (VNN1 and VNN3P and VNN2)
   Evidence: PMID 10567687, 11491533
   Note: EC 3.5.1- KEGG RXN R02973 RM
Subsystem: CoA catabolism

1. Pyridoxine 5-Phosphate Phosphatase, EC 3.1.4.4
   H2O + Pyridoxine 5-Phosphate → Orthophosphate + Pyridoxine  (cytosol)
   Genes: PDXP
   Evidence: PMID 14522954, 6380540
2. Pyridoxine Kinase, EC 2.7.1.35
   ATP + Pyridoxine → H+ + ADP + Pyridoxine 5-Phosphate  (cytosol)
   Genes: PDXK
   Evidence: PMID 6087295, 9305963
   Note: Specificity not completely determined. Can also catalyse ribosyltransferase reactions of the type catalysed by EC 2.4.2.5, nucleoside ribosyltransferase
Subsystem: Vitamin B6 metabolism

1. Adenine Phosphoribosyltransferase, EC 2.4.2.7
   Adenine + 5-Phospho-Alpha-D-Ribose 1-Diphosphate → AMP + Diphosphate  (cytosol)
   Genes: APRT
   Evidence: PMID 14674717, 15196008
2. Guanine Phosphoribosyltransferase, EC 2.4.2.8
   Guanine + 5-Phospho-Alpha-D-Ribose 1-Diphosphate → Diphosphate + Guanosine-5?-Monophosphate  (cytosol)
   Genes: HPRT1
   Evidence: PMID 3008106, 6853490
   Note: Guanine and 6-mercaptopurine can replace hypoxanthine  EC added (2.4.2.7 makes the same reaction) IT
Subsystem: Nucleotide salvage pathway

1. (2E, 6E)-Farnesyl Diphosphate Synthase, EC 2.5.1.10
   Diphosphate + Trans,Trans,Cis-Geranylgeranyl Diphosphate ⇌ Farnesyl Diphosphate + Dimethylallyl Diphosphate  (cytosol)
   Genes: GGPS1 or FDPS
   Evidence: PMID 9741684, 9054372
Subsystem: N-glycan metabolism

1. 3 (Or 17)Alpha-Hydroxysteroid Dehydrogenase, EC 1.1.1.209, 1.1.1.213, 1.1.1.50
   H+ + NADH + 5Alpha-Androstane-3,17-Dione → NAD+ + Androsterone  (cytosol)
   Genes: AKR1C2 or AKR1C1 or AKR1C3 or AKR1C4
Subsystem: Androgen and estrogen synthesis and metabolism